One subsystem of 487521.10 (emmamglass/ProbioticsAndWomensHealth), a genome-scale metabolic model of Mycobacterium intracellulare ATCC 13950: 8 reactions and 13 genes.
The model file names no subsystems; reactions are grouped by the subsystem or pathway that their identifiers have in BiGG, VMH, KEGG or MetaCyc, so a group may be only a fragment of its pathway.
The model names genes by KEGG entries, such as msv:Mesil_1587. These are probably homologs, not this organism's own genes.

reaction | equation | compartment | EC | gene rule | PMID
ATP:propanoate adenyltransferase | Propionate + ATP → Propionyladenylate + PPi | cytosol | 6.2.1.1, 6.2.1.17 | msv:Mesil_1587 or rch:RUM_09930 or abf:AMK58_23185 or mia:OCU_04130 or lok:Loa_02491 | -
Propionyladenylate:Coa Propionyltransferase | CoA + Propionyladenylate ⇌ AMP + H+ + Propionyl-CoA | cytosol | 6.2.1.1, 6.2.1.17 | msv:Mesil_1587 or rch:RUM_09930 or abf:AMK58_23185 or mia:OCU_04130 or lok:Loa_02491 | -
2-oxobutanoate:ferredoxin 2-oxidoreductase (CoA-propanoylating) | CoA + 2-Oxobutyrate + 2 Oxidizedferredoxin ⇌ CO2 + H+ + Propionyl-CoA + 2 Reducedferredoxin | cytosol | 1.2.7.1, 1.2.7.2 | pas:Pars_0193 | -
PTAALT-RXN | Phosphate + Propionyl-CoA ⇌ CoA + Propionyl phosphate | cytosol | 2.3.1.-, 2.3.1.222, 2.3.1.8 | mia:OCU_46420 | -
ATP:propanoate phosphotransferase | ATP + Propionate ⇌ Propionyl phosphate + ADP | cytosol | 2.7.2.1, 2.7.2.15 | mia:OCU_46410 | -
2-Hydroxybutane-1,2,3-tricarboxylate hydro-lyase | 2-Methylcitrate ⇌ cis-2-Methylaconitate + H2O | cytosol | 4.2.1.79 | mia:OCU_03060 or mia:OCU_50610 | -
(2S,3R)-3-Hydroxybutane-1,2,3-tricarboxylate pyruvate-lyase | Methylisocitrate ⇌ Pyruvate + Succinate | cytosol | 4.1.3.30 | dea:FPZ08_05475 or mit:OCO_02990 | -
Malonyl-Coa:Pyruvate Carboxytransferase | Pyruvate + Malonyl-CoA ⇌ Acetyl-CoA + Oxaloacetate | cytosol | 2.1.3.1 | bsol:FSW04_00200 | -

Subsystem: Propanoate metabolism